Exopolysaccharide biosynthesis - Amycolatopsis sp. AA4
KEGG pathway amyc00543
Organism: Amycolatopsis sp. AA4 (Prokaryotes > Bacteria > Actinomycetota > Amycolatopsis)
Derived from the reference map by orthology, which does not show that the pathway is active here.
Class: Metabolism > Glycan biosynthesis and metabolism

Extracellular polysaccharides or exopolysaccharides (EPS) are diverse macromolecules synthesized by microorganisms and secreted into the surrounding environment. Major parts of biofilms for bacterial communities are formed by exopolysaccharides, such as colonic acid, alginate, Psl polysaccharide, poly-N-acetyl-glucosamine and vibrio polysaccharide. Other examples of EPSs include amylovoran and stewartan in plant-pathogenic bacteria, as well as industrially used xanthan.

Genes:
- CU254_17775: hypothetical protein [K16710]
- CU254_31340: undecaprenyl/decaprenyl-phosphate alpha-N-acetylglucosaminyl 1-phosphate transferase [K02851; EC 2.7.8.33, 2.7.8.35]
- CU254_36060: MBOAT family protein [K19294]
